One subsystem of ModelinRefCondition_4hpro_LT (SystemsBioinformatics/cbmpy), a genome-scale metabolic model of an organism or community that the file does not name: 23 reactions.
The model file names no subsystems; reactions are grouped by the subsystem or pathway that their identifiers have in BiGG, VMH, KEGG or MetaCyc, so a group may be only a fragment of its pathway.

1. Phosphatidate phosphatase (n-C18_3)
   H2O + 1,2-dioctadec-6-9-12-trienoyl-sn-glycerol 3-phosphate → Phosphate + 1,2-Diacyl-sn-glycerol (dioctadec-6-9-12-trienoyl, n-C18_3)  (cytosol)

2. UDPgalactose_1,2-diacylglycerol 3-beta-D-galactosyltransferase (n-C18_3)
   UDPgalactose + 1,2-Diacyl-sn-glycerol (dioctadec-6-9-12-trienoyl, n-C18_3) → H+ + UDP + 1,2-Diacyl-3-beta-D-galactosyl-sn-glycerol (n-C18_3)  (cytosol)

3. digalactosyldiacylglycerol synthase (n-C18_3)
   UDPgalactose + 1,2-Diacyl-3-beta-D-galactosyl-sn-glycerol (n-C18_3) → UDP + Digalactosyl-diacylglycerol(n-C18_3)  (cytosol)

4. Phosphatidate phosphatase (n-C18_1)
   H2O + 1,2-dioctadec-9-enoyl-sn-glycerol 3-phosphate → Phosphate + 1,2-Diacyl-sn-glycerol (dioctadec-9-enoyl, n-C18_1)  (cytosol)

5. UDPgalactose_1,2-diacylglycerol 3-beta-D-galactosyltransferase (n-C18_1)
   UDPgalactose + 1,2-Diacyl-sn-glycerol (dioctadec-9-enoyl, n-C18_1) → H+ + UDP + 1,2-Diacyl-3-beta-D-galactosyl-sn-glycerol (n-C18_1)  (cytosol)

6. digalactosyldiacylglycerol synthase (n-C18_1)
   UDPgalactose + 1,2-Diacyl-3-beta-D-galactosyl-sn-glycerol (n-C18_1) → UDP + Digalactosyl-diacylglycerol(n-C18_1)  (cytosol)

7. Phosphatidate phosphatase (n-C18_4)
   H2O + 1,2-dioctadec-6-9-12-15-tetraenoyl-sn-glycerol 3-phosphate → Phosphate + 1,2-Diacyl-sn-glycerol (dioctadec-6-9-12-15-tetraenoyl, n-C18_4)  (cytosol)

8. UDPgalactose_1,2-diacylglycerol 3-beta-D-galactosyltransferase (n-C18_4)
   UDPgalactose + 1,2-Diacyl-sn-glycerol (dioctadec-6-9-12-15-tetraenoyl, n-C18_4) → H+ + UDP + 1,2-Diacyl-3-beta-D-galactosyl-sn-glycerol (n-C18_4)  (cytosol)

9. digalactosyldiacylglycerol synthase (n-C18_4)
   UDPgalactose + 1,2-Diacyl-3-beta-D-galactosyl-sn-glycerol (n-C18_4) → UDP + Digalactosyl-diacylglycerol(n-C18_4)  (cytosol)

10. Phosphatidate phosphatase (n-C18_2)
   H2O + 1,2-dioctadec-9-12-dienoyl-sn-glycerol 3-phosphate → Phosphate + 1,2-Diacyl-sn-glycerol (dioctadec-9-12-dienoyl, n-C18_2)  (cytosol)

11. UDPgalactose_1,2-diacylglycerol 3-beta-D-galactosyltransferase (n-C18_2)
   UDPgalactose + 1,2-Diacyl-sn-glycerol (dioctadec-9-12-dienoyl, n-C18_2) → H+ + UDP + 1,2-Diacyl-3-beta-D-galactosyl-sn-glycerol (n-C18_2)  (cytosol)

12. digalactosyldiacylglycerol synthase (n-C18_2)
   UDPgalactose + 1,2-Diacyl-3-beta-D-galactosyl-sn-glycerol (n-C18_2) → UDP + Digalactosyl-diacylglycerol(n-C18_2)  (cytosol)

13. UDPgalactose_1,2-diacylglycerol 3-beta-D-galactosyltransferase (n-C16_0)
   UDPgalactose + 1,2-Diacyl-sn-glycerol (dihexadecanoyl, n-C16_0) → H+ + 1,2-Diacyl-3-beta-D-galactosyl-sn-glycerol (n-C16) + UDP  (cytosol)

14. digalactosyldiacylglycerol synthase (n-C16_0)
   UDPgalactose + 1,2-Diacyl-3-beta-D-galactosyl-sn-glycerol (n-C16) → Digalactosyl-diacylglycerol(n-C16) + UDP  (cytosol)

15. UDPgalactose_1,2-diacylglycerol 3-beta-D-galactosyltransferase (n-C16_1)
   UDPgalactose + 1,2-Diacyl-sn-glycerol (dihexadec-9-enoyl, n-C16_1) → H+ + UDP + 1,2-Diacyl-3-beta-D-galactosyl-sn-glycerol (n-C16_1)  (cytosol)

16. digalactosyldiacylglycerol synthase (n-C16_1)
   UDPgalactose + 1,2-Diacyl-3-beta-D-galactosyl-sn-glycerol (n-C16_1) → UDP + Digalactosyl-diacylglycerol(n-C16_1)  (cytosol)

17. UDPgalactose_1,2-diacylglycerol 3-beta-D-galactosyltransferase (n-C18_1)
   UDPgalactose + 1,2-Diacyl-sn-glycerol (dioctadec-11-enoyl, n-C18_1) → H+ + UDP + 1,2-Diacyl-3-beta-D-galactosyl-sn-glycerol (n-C18_1)  (cytosol)

18. digalactosyldiacylglycerol synthase (n-C18_1)
   UDPgalactose + 1,2-Diacyl-3-beta-D-galactosyl-sn-glycerol (n-C18_1) → UDP + Digalactosyl-diacylglycerol(n-C18_1)  (cytosol)

19. UDPgalactose_1,2-diacylglycerol 3-beta-D-galactosyltransferase (n-C18_0)
   UDPgalactose + 1,2-Diacyl-sn-glycerol (dioctadecanoyl, n-C18_0) → H+ + UDP + 1,2-Diacyl-3-beta-D-galactosyl-sn-glycerol (n-C18_0)  (cytosol)

20. digalactosyldiacylglycerol synthase (n-C18_0)
   UDPgalactose + 1,2-Diacyl-3-beta-D-galactosyl-sn-glycerol (n-C18_0) → UDP + Digalactosyl-diacylglycerol(n-C18_0)  (cytosol)

21. Phosphatidate phosphatase (n-C18_3)
   H2O + 1,2-dioctadec-9-12-15-trienoyl-sn-glycerol 3-phosphate → Phosphate + 1,2-Diacyl-sn-glycerol (dioctadec-9-12-15-trienoyl, n-C18_3)  (cytosol)

22. UDPgalactose_1,2-diacylglycerol 3-beta-D-galactosyltransferase (n-C18_3)
   UDPgalactose + 1,2-Diacyl-sn-glycerol (dioctadec-9-12-15-trienoyl, n-C18_3) → H+ + UDP + 1,2-Diacyl-3-beta-D-galactosyl-sn-glycerol (n-C18_3)  (cytosol)

23. digalactosyldiacylglycerol synthase (n-C18_3)
   UDPgalactose + 1,2-Diacyl-3-beta-D-galactosyl-sn-glycerol (n-C18_3) → UDP + Digalactosyl-diacylglycerol(n-C18_3)  (cytosol)

Subsystem: Galactolipids metabolism